Protein export - Pantoea vagans FDAARGOS_160
KEGG pathway pagg03060
Organism: Pantoea vagans FDAARGOS_160 (Prokaryotes > Bacteria > Enterobacteria > Pantoea)
The steps and any description are KEGG's general ones. This genome's genes are matched to them by orthology.
Class: Genetic Information Processing > Folding, sorting and degradation

[Genes]
* AL522_21500: preprotein translocase subunit SecY [K03076]
* AL522_05430: preprotein translocase subunit SecE [K03073]
* AL522_06500: preprotein translocase subunit SecG [K03075]
* secD (AL522_09075): protein translocase subunit SecD [K03072]
* AL522_09080: protein translocase subunit SecF [K03074]
* AL522_09070: preprotein translocase subunit YajC [K03210]
* AL522_04705: membrane protein insertase YidC [K03217]
* AL522_07615: preprotein translocase subunit SecA [K03070; EC 7.4.2.8]
* AL522_03990: protein-export chaperone SecB [K03071]
* AL522_07610: secA regulator SecM [K13301]
* AL522_19160: signal recognition particle protein [K03106; EC 3.6.5.4]
* ffs (AL522_09310): signal recognition particle sRNA small type [K01983]
* AL522_22205: signal recognition particle-docking protein FtsY [K03110]
* AL522_05295: Sec-independent protein translocase protein TatA [K03116]
* AL522_05300: twin-arginine translocase subunit TatB [K03117]
* tatC (AL522_05305): twin-arginine translocase subunit TatC [K03118]
* AL522_09745: twin-arginine translocase subunit TatA [K03425]
* AL522_18615: signal peptidase I [K03100; EC 3.4.21.89]
* lspA (AL522_07370): lipoprotein signal peptidase [K03101; EC 3.4.23.36]
